# Cationic antimicrobial peptide (CAMP) resistance - Methylomonas sp. DH-1
KEGG pathway mdh01503
Organism: Methylomonas sp. DH-1 (Prokaryotes > Bacteria > other Gammaproteobacteria > Methylomonas)
Genes are placed on KEGG's reference pathway by orthology. The organism may not use every step.
Only part of this genome's gene assignments is listed here.
Class: Human Diseases > Drug resistance: antimicrobial

Interactions and regulation (reference wiring, genes placed by orthology)
- Key: -> activation, -| inhibition, => induced expression, =| repressed expression, --- binding, -+- dissociation, ..> indirect effect, -/- lost interaction, ... state change.
- AYM39_06025 [acrA]/AYM39_10155 [acrA]/AYM39_13850 [acrA] --- AYM39_10160 [acrB]
- the complex of AYM39_06025 [acrA]/AYM39_10155 [acrA]/AYM39_13850 [acrA] + AYM39_10160 [acrB] --- AYM39_06020 [tolC] group (AYM39_06020 [tolC], AYM39_10510 [tolC], AYM39_17400 [tolC], AYM39_17540 [tolC], AYM39_21660 [tolC], AYM39_22105 [tolC])
- AYM39_15020 [lpxA] -> KDO2-lipid A

Genes
- AYM39_15020: acyl-[acyl-carrier-protein]--UDP-N-acetylglucosamine O-acyltransferase [K00677; EC 2.3.1.129]
- AYM39_06025: efflux transporter periplasmic adaptor subunit [K03585]
- AYM39_10155: efflux transporter periplasmic adaptor subunit [K03585]
- AYM39_13850: efflux transporter periplasmic adaptor subunit [K03585]
- AYM39_06020: transporter [K12340]
- AYM39_10510: channel protein TolC [K12340]
- AYM39_17400: transporter [K12340]
- AYM39_17540: type I secretion protein TolC [K12340]
- AYM39_21660: hypothetical protein [K12340]
- AYM39_22105: hypothetical protein [K12340]
- AYM39_10160: acriflavine resistance protein B [K18138]
